A KEGG organism pathway
Organism: Drosophila grimshawi (Eukaryotes > Animals > Insects > Diptera) (part 8 of 9)
Projected from a reference pathway through KEGG orthologs, so not all of it need apply to this organism.

Further reactions:
3,4-Dihydroxymandelaldehyde <=> L-Adrenaline. L-Adrenaline + H2O + Oxygen <=> 3,4-Dihydroxymandelaldehyde + Methylamine + Hydrogen peroxide (R02919, EC 1.4.3.4). Catalysed by monoamine oxidase: shps.
L-Metanephrine <=> 3-Methoxy-4-hydroxyphenylglycolaldehyde. L-Metanephrine + H2O + Oxygen <=> 3-Methoxy-4-hydroxyphenylglycolaldehyde + Hydrogen peroxide + Methylamine (R04894, EC 1.4.3.4). Catalysed by monoamine oxidase: shps.
3-Methoxy-4-hydroxyphenylglycolaldehyde <=> 3-Methoxy-4-hydroxymandelate. 3-Methoxy-4-hydroxyphenylglycolaldehyde + NAD+ + H2O <=> 3-Methoxy-4-hydroxymandelate + NADH + H+ (R04891, EC 1.2.1.5). Catalysed by aldehyde dehydrogenase (NAD(P)+): Aldh-III.
3-Methoxy-4-hydroxyphenylglycolaldehyde <=> 3-Methoxy-4-hydroxymandelate. 3-Methoxy-4-hydroxyphenylglycolaldehyde + NADP+ + H2O <=> 3-Methoxy-4-hydroxymandelate + NADPH + H+ (R04892, EC 1.2.1.5). Catalysed by aldehyde dehydrogenase (NAD(P)+): Aldh-III.
3,4-Dihydroxymandelaldehyde <=> 3,4-Dihydroxyphenylethyleneglycol. 3,4-Dihydroxyphenylethyleneglycol + NAD+ <=> 3,4-Dihydroxymandelaldehyde + NADH + H+ (R04880, EC 1.1.1.1). Catalysed by alcohol dehydrogenase: 6558299, 6567070, 6567072, 6567074; S-(hydroxymethyl)glutathione dehydrogenase / alcohol dehydrogenase: Fdh.
3,4-Dihydroxymandelaldehyde <=> 3,4-Dihydroxymandelate. 3,4-Dihydroxymandelaldehyde + NAD+ + H2O <=> 3,4-Dihydroxymandelate + NADH + H+ (R04882, EC 1.2.1.5). Catalysed by aldehyde dehydrogenase (NAD(P)+): Aldh-III.
3,4-Dihydroxymandelaldehyde <=> 3,4-Dihydroxymandelate. 3,4-Dihydroxymandelaldehyde + NADP+ + H2O <=> 3,4-Dihydroxymandelate + NADPH + H+ (R04883, EC 1.2.1.5). Catalysed by aldehyde dehydrogenase (NAD(P)+): Aldh-III.
L-Normetanephrine <=> 3-Methoxy-4-hydroxyphenylglycolaldehyde. L-Normetanephrine + H2O + Oxygen <=> 3-Methoxy-4-hydroxyphenylglycolaldehyde + Ammonia + Hydrogen peroxide (R04893, EC 1.4.3.4). Catalysed by monoamine oxidase: shps.
L-Glutamate 5-semialdehyde <=> L-Glutamate. L-Glutamate 5-semialdehyde + NAD+ + H2O <=> L-Glutamate + NADH + H+ (R00245, EC 1.2.1.88). Catalysed by 1-pyrroline-5-carboxylate dehydrogenase: P5CDh1.
3'-Phosphoadenylyl sulfate <=> Adenylyl sulfate. 3'-Phosphoadenylyl sulfate + H2O <=> Adenylyl sulfate + Orthophosphate (R00508, EC 3.1.3.7). Catalysed by 3'(2'), 5'-bisphosphate nucleotidase: 6567725; Golgi-resident PAP phosphatase: 6565273.
D-Galactose <=> Galactitol. D-Galactose + NADH + H+ <=> Galactitol + NAD+ (R01093, EC 1.1.1.21). Catalysed by aldehyde reductase: 6556641, Akr1B, 6557871, 6557875, 6559822.
D-Galactose <=> Galactitol. D-Galactose + NADPH + H+ <=> Galactitol + NADP+ (R01095, EC 1.1.1.21). Catalysed by aldehyde reductase: 6556641, Akr1B, 6557871, 6557875, 6559822.
Lactose <=> alpha-D-Glucose + D-Galactose. Lactose + H2O <=> alpha-D-Glucose + D-Galactose (R01678, EC 3.2.1.23). Catalysed by beta-galactosidase: 6561429, 6568003.
1-Alkyl-2-acylglycerol <=> 1-Alkyl-2-acylglycerophosphoethanolamine. CDP-ethanolamine + 1-Alkyl-2-acylglycerol <=> CMP + 1-Alkyl-2-acylglycerophosphoethanolamine (R06364, EC 2.7.8.1). Catalysed by ethanolaminephosphotransferase: 6562792, 6566617, bbc.
sn-Glycerol 3-phosphate <=> Glycerone phosphate. sn-Glycerol 3-phosphate + NAD+ <=> Glycerone phosphate + NADH + H+ (R00842, EC 1.1.1.8). Catalysed by glycerol-3-phosphate dehydrogenase (NAD+): Gpdh1 (6562801), Gpdh2 (6569168).
sn-Glycerol 3-phosphate <=> Glycerol. ATP + Glycerol <=> ADP + sn-Glycerol 3-phosphate (R00847, EC 2.7.1.30). Catalysed by glycerol kinase: mri (6557277), Gk1 (6557637), Gk2 (6557854), 6559420.
sn-Glycerol 3-phosphate <=> Glycerone phosphate. sn-Glycerol 3-phosphate + FAD <=> Glycerone phosphate + FADH2 (R00848, EC 1.1.5.3). Catalysed by glycerol-3-phosphate dehydrogenase: Gpo2 (6559766), Gpo1 (6561119).
Acylglycerone phosphate <=> O-Alkylglycerone phosphate. Acylglycerone phosphate + Long-chain alcohol <=> O-Alkylglycerone phosphate + Long-chain acid anion (R04311, EC 2.5.1.26). Catalysed by alkyldihydroxyacetonephosphate synthase: Agps (6560307).
2-Acetyl-1-alkyl-sn-glycero-3-phosphocholine <=> 1-Organyl-2-lyso-sn-glycero-3-phosphocholine. Acetyl-CoA + 1-Organyl-2-lyso-sn-glycero-3-phosphocholine <=> CoA + 2-Acetyl-1-alkyl-sn-glycero-3-phosphocholine (R03437, EC 2.3.1.67). Catalysed by lysophosphatidylcholine acyltransferase / lyso-PAF acetyltransferase: LPCAT (6564829).
1-Organyl-2-lyso-sn-glycero-3-phosphocholine <=> 1-Radyl-2-acyl-sn-glycero-3-phosphocholine. Acyl-CoA + 1-Organyl-2-lyso-sn-glycero-3-phosphocholine <=> CoA + 1-Radyl-2-acyl-sn-glycero-3-phosphocholine (R03438, EC 2.3.1.23). Catalysed by lysophosphatidylcholine acyltransferase / lyso-PAF acetyltransferase: LPCAT.
1-Organyl-2-lyso-sn-glycero-3-phosphocholine <=> 1-Radyl-2-acyl-sn-glycero-3-phosphocholine. 1-Radyl-2-acyl-sn-glycero-3-phosphocholine + H2O <=> 1-Organyl-2-lyso-sn-glycero-3-phosphocholine + Carboxylate (R07387, EC 3.1.1.4). Catalysed by secretory phospholipase A2: GXIVsPLA2; calcium-independent phospholipase A2: iPLA2-VIA.
2-Acetyl-1-alkyl-sn-glycero-3-phosphocholine <=> 1-Organyl-2-lyso-sn-glycero-3-phosphocholine. 2-Acetyl-1-alkyl-sn-glycero-3-phosphocholine + H2O <=> 1-Organyl-2-lyso-sn-glycero-3-phosphocholine + Acetate (R04452, EC 3.1.1.47). Catalysed by platelet-activating factor acetylhydrolase IB subunit alpha: Lis-1 (6568808); platelet-activating factor acetylhydrolase IB subunit beta/gamma: Paf-AHalpha (6564745).
1,2-Diacyl-sn-glycerol <=> Phosphatidate. ATP + 1,2-Diacyl-sn-glycerol <=> ADP + Phosphatidate (R02240, EC 2.7.1.107). Catalysed by diacylglycerol kinase (ATP): Dgk (6559274), Dgkepsilon (6559931), 6563274, rdgA (6565297), 6567969.
N-Acetyl-D-glucosamine 6-phosphate <=> D-Glucosamine 6-phosphate. N-Acetyl-D-glucosamine 6-phosphate + H2O <=> D-Glucosamine 6-phosphate + Acetate (R02059, EC 3.5.1.25). Catalysed by N-acetylglucosamine-6-phosphate deacetylase: 6565130.
cis-4-Hydroxy-D-proline <=> 1-Pyrroline-4-hydroxy-2-carboxylate. cis-4-Hydroxy-D-proline + Oxygen <=> 1-Pyrroline-4-hydroxy-2-carboxylate + Hydrogen peroxide (R04221, EC 1.4.3.3). Catalysed by D-amino-acid oxidase: Daao2.
3-(Methylthio)propanoate <=> 1,2-Dihydroxy-5-(methylthio)pent-1-en-3-one. 1,2-Dihydroxy-5-(methylthio)pent-1-en-3-one + Oxygen <=> 3-(Methylthio)propanoate + Formate + CO (R07363, EC 1.13.11.53). Catalysed by 1,2-dihydroxy-3-keto-5-methylthiopentene dioxygenase: Adi1.
Phytic acid <=> 1-Diphosinositol pentakisphosphate. ATP + Phytic acid <=> ADP + 1-Diphosinositol pentakisphosphate (R05799, EC 2.7.4.24). Catalysed by inositol-hexakisphosphate/diphosphoinositol-pentakisphosphate 1-kinase: l(1)G0196 (6565812).
5-PP-InsP5 <=> 1D-myo-Inositol 1,5-bis(diphosphate) 2,3,4,6-tetrakisphosphate. ATP + 5-PP-InsP5 <=> ADP + 1D-myo-Inositol 1,5-bis(diphosphate) 2,3,4,6-tetrakisphosphate (R08964, EC 2.7.4.24). Catalysed by inositol-hexakisphosphate/diphosphoinositol-pentakisphosphate 1-kinase: l(1)G0196.
1-Acylglycerol <=> 1-Acyl-sn-glycerol 3-phosphate. ATP + 1-Acylglycerol <=> ADP + 1-Acyl-sn-glycerol 3-phosphate (R02757, EC 2.7.1.94). Catalysed by acylglycerol kinase: Mulk (6567094).
1-Acylglycerol <=> 1,2-Diacyl-sn-glycerol. Acyl-CoA + 1-Acylglycerol <=> CoA + 1,2-Diacyl-sn-glycerol (R03755, EC 2.3.1.22). Catalysed by 2-acylglycerol O-acyltransferase 2: 6559481.
1-Acylglycerol <=> 1,2-Diacyl-sn-glycerol. 2,3-Dehydroacyl-CoA + 1-Acylglycerol <=> CoA + 1,2-Diacyl-sn-glycerol (R03756, EC 2.3.1.22). Catalysed by 2-acylglycerol O-acyltransferase 2: 6559481.
Globotriaosylceramide <=> Globoside. H2O + Globoside <=> N-Acetyl-D-galactosamine + Globotriaosylceramide (R05963, EC 3.2.1.52). Catalysed by hexosaminidase: Hexo1, Hexo2.
Globoside <=> IV4-alpha-Gal-Gb4Cer. UDP-D-galactose + Globoside <=> UDP + IV4-alpha-Gal-Gb4Cer (R11376, EC 2.4.1.228). Catalysed by lactosylceramide 4-alpha-galactosyltransferase: 6562020, 6562021, 6566712, 6566713.
NORint <=> NOR2 antigen. UDP-D-galactose + NORint <=> UDP + NOR2 antigen (R11377, EC 2.4.1.228). Catalysed by lactosylceramide 4-alpha-galactosyltransferase: 6562020, 6562021, 6566712, 6566713.
GM2 <=> GM1. GM1 + H2O <=> GM2 + D-Galactose (R06010, EC 3.2.1.23). Catalysed by beta-galactosidase: 6561429, 6568003.
GM3 <=> GM2. GM2 + H2O <=> GM3 + N-Acetyl-D-galactosamine (R06004, EC 3.2.1.52). Catalysed by hexosaminidase: Hexo1, Hexo2.
Phosphatidylethanolamine <=> Phosphatidate. Phosphatidylethanolamine + H2O <=> Ethanolamine + Phosphatidate (R02051, EC 3.1.4.4). Catalysed by phospholipase D1/2: Pld; phospholipase D3/4: 6562635, Pld3.
CDP-diacylglycerol <=> Phosphatidylglycerophosphate. CDP-diacylglycerol + sn-Glycerol 3-phosphate <=> CMP + Phosphatidylglycerophosphate (R01801, EC 2.7.8.5). Catalysed by CDP-diacylglycerol---glycerol-3-phosphate 3-phosphatidyltransferase: PGS1 (6567826).
CDP-diacylglycerol + Phosphatidylglycerol <=> Cardiolipin. Phosphatidylglycerol + CDP-diacylglycerol <=> Cardiolipin + CMP (R02030, EC 2.7.8.41). Catalysed by cardiolipin synthase (CMP-forming): CLS (6564412).
D-Glucose 6-phosphate <=> D-Glucose. ATP + D-Glucose <=> ADP + D-Glucose 6-phosphate (R00299, EC 2.7.1.1). Catalysed by hexokinase: 6560456, Hex-t1, Hex-t2, Hex-A.
D-Glucose 6-phosphate <=> D-Glucose. D-Glucose 6-phosphate + H2O <=> D-Glucose + Orthophosphate (R00303, EC 3.1.3.9). Catalysed by glucose-6-phosphatase: G6P.
D-Glucose 6-phosphate <=> D-Fructose 6-phosphate (R00771, EC 5.3.1.9). Catalysed by glucose-6-phosphate isomerase: Pgi.
D-Glucose 6-phosphate <=> 1D-myo-Inositol 3-phosphate (R07324, EC 5.5.1.4). Catalysed by myo-inositol-1-phosphate synthase: Inos (6560430).
D-Ornithine <=> 5-Amino-2-oxopentanoic acid. D-Ornithine + H2O + Oxygen <=> 5-Amino-2-oxopentanoic acid + Ammonia + Hydrogen peroxide (R02457, EC 1.4.3.3). Catalysed by D-amino-acid oxidase: Daao2.
Lactosylceramide <=> Glucosylceramide. Lactosylceramide + H2O <=> Glucosylceramide + D-Galactose (R03355, EC 3.2.1.23). Catalysed by beta-galactosidase: 6561429, 6568003.
Lactosylceramide sulfate <=> Gangliotriaosylceramide-II3 sulfate. Gangliotriaosylceramide-II3 sulfate + H2O <=> Lactosylceramide sulfate + N-Acetyl-D-galactosamine (R12963, EC 3.2.1.52). Catalysed by hexosaminidase: Hexo1, Hexo2.
Glutathione <=> Cys-Gly. Glutathione + H2O <=> Cys-Gly + L-Glutamate (R00494, EC 3.4.19.13). Catalysed by gamma-glutamyltranspeptidase / glutathione hydrolase / leukotriene-C4 hydrolase: 6564500, 6564727, 6565188, 6565738.
Cys-Gly <=> Glycine + L-Cysteine. Cys-Gly + H2O <=> L-Cysteine + Glycine (R00899, EC 3.4.11.1, 3.4.11.2). Catalysed by leucyl aminopeptidase: 6558600, 6559032, Dip-B (6569761); aminopeptidase N: 6564353, 6564354, 6567998, superdeath (6568574), 6569104, 6569748; cytosol aminopeptidase: 6557987, 6559033, 6560064, 6560347, 6570413, 6570415.
Glutathione <=> (5-L-Glutamyl)-L-amino acid. Glutathione + L-Amino acid <=> Cys-Gly + (5-L-Glutamyl)-L-amino acid (R01262, EC 2.3.2.2). Catalysed by gamma-glutamyltranspeptidase / glutathione hydrolase / leukotriene-C4 hydrolase: 6564500, 6564727, 6565188, 6565738.
Glutathione <=> R-S-Glutathione. RX + Glutathione <=> Halide + R-S-Glutathione (R03522, EC 2.5.1.18). Catalysed by glutathione S-transferase: 6558301, GstO3 (6558456), 6558466, GstO2 (6558470), 6559131, 6559132, GstE13 (6559515), GstE12 (6559727), 6560173, GstE11 (6560626), GstE10 (6560652), GstE14 (6561306), Mgstl (6564546), GstT4 (6565340), 6565905, 6565906, 6566431, 6566432, GstD11 (6567224), 6567352, 6567814, 6567815, 6567816, 6567817, GstT1 (6569033), GstT3 (6569469); prostaglandin-H2 D-isomerase / glutathione transferase: GstS1 (6561326).
R-S-Glutathione <=> R-S-Cysteinylglycine. R-S-Glutathione + H2O <=> R-S-Cysteinylglycine + L-Glutamate (R03916, EC 2.3.2.2). Catalysed by gamma-glutamyltranspeptidase / glutathione hydrolase / leukotriene-C4 hydrolase: 6564500, 6564727, 6565188, 6565738.
R-S-Cysteinylglycine <=> S-Substituted L-cysteine. R-S-Cysteinylglycine + H2O <=> S-Substituted L-cysteine + Glycine (R04951, EC 3.4.11.1, 3.4.11.2). Catalysed by leucyl aminopeptidase: 6558600, 6559032, Dip-B; aminopeptidase N: 6564353, 6564354, 6567998, superdeath, 6569104, 6569748; cytosol aminopeptidase: 6557987, 6559033, 6560064, 6560347, 6570413, 6570415.
Glutathione <=> 5-Oxoproline + Cys-Gly. Glutathione <=> Cys-Gly + 5-Oxoproline (R11861, EC 4.3.2.7). Catalysed by glutathione-specific gamma-glutamylcyclotransferase: 6566012, 6568182.
Glutathione disulfide <=> Glutathione. Hydrogen peroxide + 2 Glutathione <=> Glutathione disulfide + 2 H2O (R00274, EC 1.11.1.9). Catalysed by glutathione peroxidase: Gtpx (6557932).
Glutathione disulfide <=> Glutathione. 2 Glutathione + ROOH <=> Glutathione disulfide + H2O + ROH (R12578, EC 1.11.1.27). Catalysed by peroxiredoxin 6: Prx6a.
Paragloboside <=> IV4Gala-nLc4-Cer. UDP-D-galactose + Paragloboside <=> UDP + IV4Gala-nLc4-Cer (R11375, EC 2.4.1.228). Catalysed by lactosylceramide 4-alpha-galactosyltransferase: 6562020, 6562021, 6566712, 6566713.
Peptide <=> L-Proline. Peptide + H2O <=> L-Proline + Peptide (R00135, EC 3.4.11.5). Catalysed by cytosol aminopeptidase: 6557987, 6559033, 6560064, 6560347, 6570413, 6570415.
Pyridoxal <=> Pyridoxal phosphate. Pyridoxal phosphate + H2O <=> Pyridoxal + Orthophosphate (R00173, EC 3.1.3.74). Catalysed by pyridoxal phosphate phosphatase PHOSPHO2: 6566053, 6566055.
L-Asparagine <=> L-Aspartate. L-Asparagine + H2O <=> L-Aspartate + Ammonia (R00485, EC 3.5.1.1). Catalysed by L-asparaginase / beta-aspartyl-peptidase: 6562408, 6565401.
L-Asparagine <=> L-Aspartate. ATP + L-Aspartate + L-Glutamine + H2O <=> AMP + Diphosphate + L-Asparagine + L-Glutamate (R00578, EC 6.3.5.4). Catalysed by asparagine synthase (glutamine-hydrolysing): 6557727, 6558771.
IDP <=> IMP. IDP + H2O <=> IMP + Orthophosphate (R00961, EC 3.6.1.6). Catalysed by ectonucleoside triphosphate diphosphohydrolase 5/6: NTPase; soluble calcium-activated nucleotidase 1: 6568465.
ITP <=> IMP. ITP + H2O <=> IMP + Diphosphate (R00720, EC 3.6.1.66). Catalysed by XTP/dITP diphosphohydrolase: 6566606.
ITP <=> IDP. ATP + IDP <=> ADP + ITP (R00722, EC 2.7.4.6). Catalysed by nucleoside-diphosphate kinase: awd, nmdyn-D7, nmdyn-D6, 6569714.
Ethanol <=> Acetaldehyde. Ethanol + NADP+ <=> Acetaldehyde + NADPH + H+ (R00746, EC 1.1.1.2). Catalysed by alcohol dehydrogenase (NADP+): 6569596.
Ethanol <=> Acetaldehyde. Ethanol + NAD+ <=> Acetaldehyde + NADH + H+ (R00754, EC 1.1.1.1). Catalysed by alcohol dehydrogenase: 6558299, 6567070, 6567072, 6567074; S-(hydroxymethyl)glutathione dehydrogenase / alcohol dehydrogenase: Fdh.
D-Sorbitol <=> D-Fructose. D-Sorbitol + NAD+ <=> D-Fructose + NADH + H+ (R00875, EC 1.1.1.14). Catalysed by L-iditol 2-dehydrogenase: Sodh1.
P1,P4-Bis(5'-uridyl) tetraphosphate <=> UTP. P1,P4-Bis(5'-uridyl) tetraphosphate + H2O <=> UTP + UMP (R00969, EC 3.6.1.17). Catalysed by bis(5'-nucleosidyl)-tetraphosphatase: Apf.
Dolichyl phosphate D-mannose <=> GDP-mannose + Dolichyl phosphate. GDP-mannose + Dolichyl phosphate <=> GDP + Dolichyl phosphate D-mannose (R01009, EC 2.4.1.83). Catalysed by dolichol-phosphate mannosyltransferase: Dpm1 (6566620); dolichol phosphate-mannose biosynthesis regulatory protein: Dpm2; dolichol-phosphate mannosyltransferase subunit 3: Dpm3 (6563800).
D-Ribose <=> D-Ribose 5-phosphate. ATP + D-Ribose <=> ADP + D-Ribose 5-phosphate (R01051, EC 2.7.1.15). Catalysed by ribokinase: 6564867, 6566479.
ADP-ribose <=> D-Ribose 5-phosphate. ADP-ribose + H2O <=> AMP + D-Ribose 5-phosphate (R01054, EC 3.6.1.13). Catalysed by ADP-ribose diphosphatase: 6558588.
Histamine <=> L-Histidine. L-Histidine <=> Histamine + CO2 (R01167, EC 4.1.1.22). Catalysed by histidine decarboxylase: Hdc (6561303).
P1,P4-Bis(5'-guanosyl) tetraphosphate <=> GTP. P1,P4-Bis(5'-guanosyl) tetraphosphate + H2O <=> GTP + GMP (R01232, EC 3.6.1.17). Catalysed by bis(5'-nucleosidyl)-tetraphosphatase: Apf.
2-Oxosuccinamate <=> Oxaloacetate. 2-Oxosuccinamate + H2O <=> Oxaloacetate + Ammonia (R00348, EC 3.5.1.3). Catalysed by omega-amidase: 6564374, 6567288.
Acyl-[acyl-carrier protein] <=> trans-2,3-Dehydroacyl-[acyl-carrier protein]. Acyl-[acyl-carrier protein] + NADP+ <=> trans-2,3-Dehydroacyl-[acyl-carrier protein] + NADPH + H+ (R01404, EC 1.3.1.-). Catalysed by fatty acid synthase, animal type: FASN2, FASN1, 6570749, 6570831, 6571452, 6571616; mitochondrial enoyl-[acyl-carrier protein] reductase / trans-2-enoyl-CoA reductase: 6560484.
D-Xylose <=> D-Xylonolactone. D-Xylose + NADP+ <=> D-Xylonolactone + NADPH + H+ (R01430, EC 1.1.1.179). Catalysed by dihydrodiol dehydrogenase / D-xylose 1-dehydrogenase (NADP): 6566603, 6566604.
D-Xylose <=> Xylitol. Xylitol + NADP+ <=> D-Xylose + NADPH + H+ (R01431, EC 1.1.1.21). Catalysed by aldehyde reductase: 6556641, Akr1B, 6557871, 6557875, 6559822.
Deoxycytidine <=> dCMP. dCMP + H2O <=> Deoxycytidine + Orthophosphate (R01664, EC 3.1.3.5, 3.1.3.89). Catalysed by 5'-nucleotidase: 6559575, Nt5b, 6569297; 5'-deoxynucleotidase: 6567124; 5'-nucleotidase: 122322443, 6560310, 6560728, 6560856, 6560857.
Deoxycytidine <=> dCMP. ATP + Deoxycytidine <=> ADP + dCMP (R01666, EC 2.7.1.145). Catalysed by deoxynucleoside kinase: 6568426.
Pyridoxal <=> Pyridoxamine. Pyridoxamine + H2O + Oxygen <=> Pyridoxal + Ammonia + Hydrogen peroxide (R01710, EC 1.4.3.5). Catalysed by pyridoxamine 5'-phosphate oxidase: sgll, 6563273.
Pyridoxal <=> Pyridoxine. Pyridoxine + Oxygen <=> Pyridoxal + Hydrogen peroxide (R01711, EC 1.4.3.5). Catalysed by pyridoxamine 5'-phosphate oxidase: sgll, 6563273.
(R)-S-Lactoylglutathione <=> (R)-Lactate. (R)-S-Lactoylglutathione + H2O <=> Glutathione + (R)-Lactate (R01736, EC 3.1.2.6). Catalysed by hydroxyacylglutathione hydrolase: tzn (6556872).
D-Sorbitol <=> alpha-D-Glucose. D-Sorbitol + NADP+ <=> alpha-D-Glucose + NADPH + H+ (R01787, EC 1.1.1.21). Catalysed by aldehyde reductase: 6556641, Akr1B, 6557871, 6557875, 6559822.
D-Glucosamine <=> D-Glucosamine 6-phosphate. ATP + D-Glucosamine <=> ADP + D-Glucosamine 6-phosphate (R01961, EC 2.7.1.1). Catalysed by hexokinase: 6560456, Hex-t1, Hex-t2, Hex-A.
Imidazole-4-acetaldehyde <=> Imidazole-4-acetate. Imidazole-4-acetaldehyde + NAD+ + H2O <=> Imidazole-4-acetate + NADH + H+ (R04065, EC 1.2.1.3). Catalysed by aldehyde dehydrogenase (NAD+): 6564138, 6566642, Aldh; aldehyde dehydrogenase family 7 member A1: Aldh7A1.
N-Methylhistamine <=> Methylimidazole acetaldehyde. N-Methylhistamine + H2O + Oxygen <=> Methylimidazole acetaldehyde + Ammonia + Hydrogen peroxide (R04674, EC 1.4.3.4). Catalysed by monoamine oxidase: shps.
Methylimidazole acetaldehyde <=> Methylimidazoleacetic acid. Methylimidazole acetaldehyde + NAD+ + H2O <=> Methylimidazoleacetic acid + NADH + H+ (R04996, EC 1.2.1.5). Catalysed by aldehyde dehydrogenase (NAD(P)+): Aldh-III.
5alpha-Pregnane-3,20-dione <=> Progesterone. 5alpha-Pregnane-3,20-dione + NADP+ <=> Progesterone + NADPH + H+ (R02208, EC 1.3.1.22). Catalysed by 3-oxo-5-alpha-steroid 4-dehydrogenase 3 / polyprenol reductase: 6562746.
Arachidonate <=> Phosphatidylcholine. Phosphatidylcholine + H2O <=> 1-Acyl-sn-glycero-3-phosphocholine + Arachidonate (R01317, EC 3.1.1.4). Catalysed by secretory phospholipase A2: GXIVsPLA2; calcium-independent phospholipase A2: iPLA2-VIA.
Prostaglandin D2 <=> Prostaglandin H2. Prostaglandin H2 <=> Prostaglandin D2 (R02266, EC 5.3.99.2). Catalysed by prostaglandin-H2 D-isomerase / glutathione transferase: GstS1.
Nicotinamide-beta-riboside <=> Nicotinamide. Nicotinamide-beta-riboside + Orthophosphate <=> Nicotinamide + alpha-D-Ribose 1-phosphate (R02294, EC 2.4.2.1). Catalysed by purine-nucleoside phosphorylase: 6556749, 6561292.
Nicotinamide-beta-riboside <=> Nicotinamide D-ribonucleotide. Nicotinamide D-ribonucleotide + H2O <=> Nicotinamide-beta-riboside + Orthophosphate (R02323, EC 3.1.3.5). Catalysed by 5'-nucleotidase: 6559575, Nt5b, 6569297; 5'-nucleotidase: 122322443, 6560310, 6560728, 6560856, 6560857.
Nicotinamide D-ribonucleotide <=> NAD+. ATP + Nicotinamide D-ribonucleotide <=> Diphosphate + NAD+ (R00137, EC 2.7.7.1, 2.7.7.18). Catalysed by nicotinamide mononucleotide adenylyltransferase: Nmnat.
Bilirubin <=> Bilirubin beta-diglucuronide. 2 UDP-glucuronate + Bilirubin <=> 2 UDP + Bilirubin beta-diglucuronide (R02389, EC 2.4.1.17). Catalysed by glucuronosyltransferase: Ugt49C1, 122322373, Ugt316A1, 6559521, 6559522, Ugt317A1, 6561445, Ugt36F1, Ugt37B1, Ugt37C2, Ugt37E1, Ugt37D1, Ugt301D1, Ugt307A1, Ugt35C1, Ugt303A1, Ugt304A1, Ugt35A1, 6564336, Ugt36A1, Ugt49B2.
Bilirubin <=> Biliverdin. Bilirubin + NAD+ <=> Biliverdin + NADH + H+ (R02391, EC 1.3.1.24). Catalysed by biliverdin reductase / flavin reductase: 6568432.
Bilirubin <=> Biliverdin. Bilirubin + NADP+ <=> Biliverdin + NADPH + H+ (R02393, EC 1.3.1.24). Catalysed by biliverdin reductase / flavin reductase: 6568432.
Cysteamine <=> Hypotaurine. Cysteamine + Oxygen <=> Hypotaurine (R02467, EC 1.13.11.19). Catalysed by cysteamine dioxygenase: 6558773.
Deoxycytidine <=> Deoxyuridine. Deoxycytidine + H2O <=> Deoxyuridine + Ammonia (R02485, EC 3.5.4.5). Catalysed by cytidine deaminase: 6561671, 6561672, 6561673.
Deoxyuridine <=> dUMP. ATP + Deoxyuridine <=> ADP + dUMP (R02099, EC 2.7.1.145). Catalysed by deoxynucleoside kinase: 6568426.
Deoxyuridine <=> dUMP. dUMP + H2O <=> Deoxyuridine + Orthophosphate (R02102, EC 3.1.3.5, 3.1.3.89). Catalysed by 5'-nucleotidase: 6559575, Nt5b, 6569297; 5'-deoxynucleotidase: 6567124; 5'-nucleotidase: 122322443, 6560310, 6560728, 6560856, 6560857.
Deoxyuridine <=> Uracil. Deoxyuridine + Orthophosphate <=> Uracil + 2-Deoxy-D-ribose 1-phosphate (R02484, EC 2.4.2.3, 2.4.2.1). Catalysed by uridine phosphorylase: 6567311, 6567312, 6567313; purine-nucleoside phosphorylase: 6556749, 6561292.
(R)-Lactaldehyde <=> Methylglyoxal. (R)-Lactaldehyde + NAD+ <=> Methylglyoxal + NADH + H+ (R02527, EC 1.1.1.79). Catalysed by glyoxylate/hydroxypyruvate reductase: 6563671.
(R)-S-Lactoylglutathione <=> Methylglyoxal. (R)-S-Lactoylglutathione <=> Glutathione + Methylglyoxal (R02530, EC 4.4.1.5). Catalysed by lactoylglutathione lyase: Glo1 (6559115).
Prostaglandin E2 <=> Prostaglandin H2. Prostaglandin H2 <=> Prostaglandin E2 (R02265, EC 5.3.99.3). Catalysed by microsomal prostaglandin-E synthase 2: Su(P) (6558109); cytosolic prostaglandin-E synthase: p23 (6563506).
N-Trimethyl-2-aminoethylphosphonate <=> CMP-N-trimethyl-2-aminoethylphosphonate. CTP + N-Trimethyl-2-aminoethylphosphonate <=> Diphosphate + CMP-N-trimethyl-2-aminoethylphosphonate (R02590, EC 2.7.7.15). Catalysed by choline-phosphate cytidylyltransferase: Pcyt2.
beta-D-Fructose 6-phosphate <=> alpha-D-Glucose 6-phosphate. alpha-D-Glucose 6-phosphate <=> beta-D-Fructose 6-phosphate (R02740, EC 5.3.1.9). Catalysed by glucose-6-phosphate isomerase: Pgi.
2-Deoxy-D-ribose 1-phosphate <=> 2-Deoxy-D-ribose 5-phosphate (R02749, EC 5.4.2.7). Catalysed by phosphoglucomutase / phosphopentomutase: 6571104.
2-Deoxy-D-ribose 5-phosphate <=> D-Glyceraldehyde 3-phosphate. 2-Deoxy-D-ribose 5-phosphate <=> D-Glyceraldehyde 3-phosphate + Acetaldehyde (R01066, EC 4.1.2.4). Catalysed by deoxyribose-phosphate aldolase: Dera (6559087), 6561096.
2-Deoxy-D-ribose 5-phosphate <=> Deoxyribose. 2-Deoxy-D-ribose 5-phosphate + ADP <=> Deoxyribose + ATP (R02750, EC 2.7.1.15). Catalysed by ribokinase: 6564867, 6566479.
P1,P4-Bis(5'-xanthosyl) tetraphosphate <=> XTP. P1,P4-Bis(5'-xanthosyl) tetraphosphate + H2O <=> XTP + Xanthosine 5'-phosphate (R02805, EC 3.6.1.17). Catalysed by bis(5'-nucleosidyl)-tetraphosphatase: Apf.
XTP <=> Xanthosine 5'-phosphate. XTP + H2O <=> Xanthosine 5'-phosphate + Diphosphate (R02720, EC 3.6.1.66). Catalysed by XTP/dITP diphosphohydrolase: 6566606.
5-Hydroxyindoleacetaldehyde <=> Serotonin. Serotonin + H2O + Oxygen <=> 5-Hydroxyindoleacetaldehyde + Ammonia + Hydrogen peroxide (R02908, EC 1.4.3.4). Catalysed by monoamine oxidase: shps.
Pantetheine <=> Pantetheine 4'-phosphate. ATP + Pantetheine <=> ADP + Pantetheine 4'-phosphate (R02971, EC 2.7.1.33). Catalysed by type II pantothenate kinase: fbl, 6562708.
3-Mercaptolactate <=> Mercaptopyruvate. 3-Mercaptolactate + NAD+ <=> Mercaptopyruvate + NADH + H+ (R03104, EC 1.1.1.27). Catalysed by L-lactate dehydrogenase: 116804974, 6557546.
4-Trimethylammoniobutanal <=> 4-Trimethylammoniobutanoate. 4-Trimethylammoniobutanal + NAD+ + H2O <=> 4-Trimethylammoniobutanoate + NADH + H+ (R03283, EC 1.2.1.3). Catalysed by aldehyde dehydrogenase (NAD+): 6564138, 6566642, Aldh; aldehyde dehydrogenase family 7 member A1: Aldh7A1.
4-Trimethylammoniobutanoate <=> Carnitine. 4-Trimethylammoniobutanoate + 2-Oxoglutarate + Oxygen <=> Carnitine + Succinate + CO2 (R02397, EC 1.14.11.1). Catalysed by gamma-butyrobetaine dioxygenase: 6559209, 6565424, Tmlh (6569571).
Pseudouridine <=> Pseudouridine 5'-phosphate. ATP + Pseudouridine <=> ADP + Pseudouridine 5'-phosphate (R03315, EC 2.7.1.83). Catalysed by pseudouridylate synthase / pseudouridine kinase: 6561376.
Protein lysine <=> Procollagen 5-hydroxy-L-lysine. Protein lysine + 2-Oxoglutarate + Oxygen <=> Procollagen 5-hydroxy-L-lysine + Succinate + CO2 (R03376, EC 1.14.11.4). Catalysed by procollagen-lysine,2-oxoglutarate 5-dioxygenase, invertebrate: Plod (6558517).
Procollagen 5-hydroxy-L-lysine <=> 5-(D-Galactosyloxy)-L-lysine-procollagen. UDP-alpha-D-galactose + Procollagen 5-hydroxy-L-lysine <=> UDP + 5-(D-Galactosyloxy)-L-lysine-procollagen (R03380, EC 2.4.1.50). Catalysed by collagen beta-1,O-galactosyltransferase: 116805300.
L-Hydroxylysine <=> 5-Phosphooxy-L-lysine. GTP + L-Hydroxylysine <=> GDP + 5-Phosphooxy-L-lysine (R03378, EC 2.7.1.81). Catalysed by hydroxylysine kinase: 6561871.
Phylloquinone <=> Vitamin K1 epoxide. Phylloquinone + Oxidized dithiothreitol + H2O <=> Vitamin K1 epoxide + Dithiothreitol (R03511, EC 1.17.4.4). Catalysed by vitamin-K-epoxide reductase (warfarin-sensitive): Vkor (6571186).
Vitamin K1 epoxide <=> Phylloquinol. Gla protein + Vitamin K1 epoxide + H2O <=> Gla protein precursor + Phylloquinol + CO2 + Oxygen (R05144, EC 4.1.1.90). Catalysed by vitamin K-dependent gamma-carboxylase: 6557678.
2-Hydroxyglutarate <=> 2-Oxoglutarate. 2-Hydroxyglutarate + FAD <=> 2-Oxoglutarate + FADH2 (R03534, EC 1.1.99.2). Catalysed by 2-hydroxyglutarate dehydrogenase: L2HGDH (6561783).
Carbamate <=> Carbamoyl phosphate. ATP + Carbamate <=> ADP + Carbamoyl phosphate (R01395, EC 6.3.5.5). Catalysed by carbamoyl-phosphate synthase / aspartate carbamoyltransferase / dihydroorotase: rudimentary.
Hydrogen selenide <=> Selenophosphoric acid. ATP + Hydrogen selenide + H2O <=> AMP + Selenophosphoric acid + Orthophosphate (R03595, EC 2.7.9.3). Catalysed by selenide, water dikinase: Sps1 (6559791), Sps2 (6566741).
Selenophosphoric acid <=> L-Selenocysteinyl-tRNA(Sec). O-Phosphoseryl-tRNA(Sec) + Selenophosphoric acid + H2O <=> L-Selenocysteinyl-tRNA(Sec) + 2 Orthophosphate (R08224, EC 2.9.1.2). Catalysed by O-phospho-L-seryl-tRNASec:L-selenocysteinyl-tRNA synthase: 6567447.
Linoleate <=> Phosphatidylcholine. Phosphatidylcholine + H2O <=> 1-Acyl-sn-glycero-3-phosphocholine + Linoleate (R07064, EC 3.1.1.4). Catalysed by secretory phospholipase A2: GXIVsPLA2; calcium-independent phospholipase A2: iPLA2-VIA.
Glutaminyl-tRNA <=> L-Glutamine. ATP + L-Glutamine + tRNA(Gln) <=> AMP + Diphosphate + Glutaminyl-tRNA (R03652, EC 6.1.1.18). Catalysed by glutaminyl-tRNA synthetase: GlnRS (6569989).
L-Dopachrome <=> 5,6-Dihydroxyindole-2-carboxylate (R03673, EC 5.3.3.12). Catalysed by dopachrome tautomerase: 6563412.
5,6-Dihydroxyindole <=> Indole-5,6-quinone. 2 5,6-Dihydroxyindole + Oxygen <=> 2 Indole-5,6-quinone + 2 H2O (R04884, EC 1.14.18.1). Catalysed by tyrosinase: 6560300, 6560715.
Aminoacetone <=> Methylglyoxal. Aminoacetone + H2O + Oxygen <=> Methylglyoxal + Ammonia + Hydrogen peroxide (R02529, EC 1.4.3.4). Catalysed by monoamine oxidase: shps.
Tryparedoxin <=> Tryparedoxin disulfide. 2'-Deoxyribonucleoside diphosphate + Tryparedoxin disulfide + H2O <=> Ribonucleoside diphosphate + Tryparedoxin (R08363, EC 1.17.4.1). Catalysed by ribonucleoside-diphosphate reductase subunit M1: RnrL; ribonucleoside-diphosphate reductase subunit M2: RnrS.
Protein lysine <=> Protein N6-methyl-L-lysine. Protein lysine + S-Adenosyl-L-methionine <=> Protein N6-methyl-L-lysine + S-Adenosyl-L-homocysteine (R03875, EC 2.1.1.354, 2.1.1.355, 2.1.1.356, 2.1.1.357, 2.1.1.359, 2.1.1.360, 2.1.1.361, 2.1.1.367, 2.1.1.60). Catalysed by [histone H3]-lysine9 N-methyltransferase (ecotropic virus integration site 1 protein): 116806194; [histone H3]-lysine4 N-trimethyltransferase ASH1L: ash1 (6558139); [histone H3]-lysine4 N-trimethyltransferase MLL1: trx (6570391); [histone H3]-lysine4 N-trimethyltransferase MLL3: 6569291; [histone H3]-lysine9 N-trimethyltransferase EHMT: G9a (6565756); [histone H3]-lysine4 N-trimethyltransferase SETD1: Set1 (6570020); [histone H3]-lysine36 N-trimethyltransferase: Set2 (6557383); [histone H3]-lysine36 N-dimethyltransferase NSD2: NSD (6564238); [histone H3]-lysine4/36 N-trimethyltransferase SMYD: 122322361, 6569334, 6569337; [histone H3]-lysine79 N-trimethyltransferase: gpp (6564115); [histone H4]-lysine20 N-methyltransferase SETD8: Set8 (6568421); [histone H3]-lysine27 N-trimethyltransferase EZH2: E(z) (6558285); [histone H3]-lysine36 N-dimethyltransferase SETMAR: 116805413; calmodulin-lysine N-methyltransferase: 6562908.

The pathway described above: Metabolic pathways - Drosophila grimshawi
KEGG pathway dgr01100
